beta-Alanine metabolism in Faecalitalea cylindroides (metagenomic species pangenome msp_0698)
Subsystem of Gut microbiome atlas model msp_0698, a genome-scale metabolic model of Faecalitalea cylindroides (metagenomic species pangenome msp_0698). It holds 4 reactions.
The model file names no subsystems; reactions are grouped by the subsystem or pathway that their identifiers have in BiGG, VMH, KEGG or MetaCyc, so a group may be only a fragment of its pathway.

- H2O + NAD + 3-Aminopropanal => NADH + 2 H+ + beta-Alanine in the cytosol. beta-Aminopropion aldehyde:NAD+ oxidoreductase (EC 1.2.1.3), no gene assigned.
- ATP + L-Lysine + beta-Alanine => PPi + AMP + beta-Alanyl-L-lysine in the cytosol. L-Lysine:beta-alanine ligase (AMP-forming) (EC 6.3.2.11), no gene assigned.
- ATP + L-Arginine + beta-Alanine => PPi + AMP + beta-Alanyl-L-arginine in the cytosol. L-Arginine:beta-alanine ligase (AMP-forming) (EC 6.3.2.11), no gene assigned.
- ATP + beta-Alanine + Pantoate => PPi + AMP + PAN in the cytosol. (R)-Pantoate:beta-alanine ligase (AMP-forming) (EC 6.3.2.1), no gene assigned.